One subsystem of KBase model GCF_000014125.1, a genome-scale metabolic model of Clostridium novyi NT: 7 reactions and 3 genes.
The model file names no subsystems; reactions are grouped by the subsystem or pathway that their identifiers have in BiGG, VMH, KEGG or MetaCyc, so a group may be only a fragment of its pathway.

1. Glycolate oxidase
   Glycolate + Ubiquinone-8 <=> Glyoxalate + Ubiquinol-8  (cytosol)
   Genes: NT01CX_RS03680

2. Glycolate oxidase
   Glycolate + Menaquinone 8 => Glyoxalate + Menaquinol 8  (cytosol)
   Genes: NT01CX_RS03680

3. Glycolate oxidase
   Glycolate + 2-Demethylmenaquinone 8 => Glyoxalate + 2-Demethylmenaquinol 8  (cytosol)
   Genes: NT01CX_RS03680

4. Maltodextrin phosphorylase (maltopentaose)
   Phosphate + Maltopentaose <=> Glucose-1-phosphate + Maltotetraose  (cytosol)
   Genes: NT01CX_RS00525

5. Maltodextrin phosphorylase (maltoheptaose)
   Phosphate + Maltoheptaose <=> Glucose-1-phosphate + Maltohexaose  (cytosol)
   Genes: NT01CX_RS00525

6. Maltodextrin phosphorylase (maltohexaose)
   Phosphate + Maltohexaose <=> Glucose-1-phosphate + Maltopentaose  (cytosol)
   Genes: NT01CX_RS00525

7. Amylomaltase (maltohexaose), EC 2.4.1.25
   Maltose + Maltohexaose <=> D-Glucose + Maltoheptaose  (cytosol)
   Genes: malQ

Subsystem: Alternate Carbon Metabolism